Lactobacillus plantarum strain DSM 13273 (Tjmoutinho/Lactobacillus): Fructose and mannose metabolism
Organism: Lactiplantibacillus plantarum
10 reactions and 13 genes.
The model file names no subsystems; reactions are grouped by the subsystem or pathway that their identifiers have in BiGG, VMH, KEGG or MetaCyc, so a group may be only a fragment of its pathway.

1. rxn02313 (rxn02313_c), EC 1.1.1.-
   NADPH + H+ + L-Sorbose 1P <-> NADP + Sorbitol 6-phosphate  (cytosol)
   Genes: 1590_._166_._peg_._1826

2. D-sorbitol-6-phosphate:NAD 2-oxidoreductase (rxn03886_c), EC 1.1.1.140
   NAD + Sorbitol 6-phosphate <-> NADH + H+ + D-fructose-6-phosphate  (cytosol)
   Genes: (1590_._166_._peg_._1828 or 1590_._166_._peg_._244) or (1590_._166_._peg_._1828 or 1590_._166_._peg_._244)

3. ATP:6-deoxy-L-galactose 1-phosphotransferase (rxn02262_c), EC 2.7.1.52
   ATP + L-Fucose <-> ADP + H+ + L-Fucose 1-phosphate  (cytosol)
   Genes: 1590_._166_._peg_._1575

4. ATP:D-fructose 1-phosphotransferase (rxn00627_c), EC 2.7.1.3
   ATP + D-Fructose <-> ADP + H+ + D-fructose-1-phosphate  (cytosol)
   Genes: 1590_._166_._peg_._943

5. ATP:D-fructose-1-phosphate 6-phosphotransferase (rxn01492_c), EC 2.7.1.56
   ATP + D-fructose-1-phosphate <-> ADP + H+ + D-fructose-1,6-bisphosphate  (cytosol)
   Genes: 1590_._166_._peg_._1575 or 1590_._166_._peg_._1935

6. D-Fructose 1-phosphate D-glyceraldehyde-3-phosphate-lyase (rxn01870_c), EC 4.1.2.13
   D-fructose-1-phosphate <-> Glycerone-phosphate + D-Glyceraldehyde  (cytosol)
   Genes: 1590_._166_._peg_._2221

7. L-Rhamnulose-1-phosphate lactaldehyde-lyase (rxn01621_c), EC 4.1.2.19
   L-Rhamnulose 1-phosphate <-> Glycerone-phosphate + L-Lactaldehyde  (cytosol)
   Genes: 1590_._166_._peg_._1844 or (1590_._166_._peg_._1881 or 1590_._166_._peg_._2554)

8. ATP:D-glyceraldehyde 3-phosphotransferase (rxn00780_c), EC 2.7.1.28
   ATP + D-Glyceraldehyde <-> ADP + H+ + Glyceraldehyde3-phosphate  (cytosol)
   Genes: 1590_._166_._peg_._1520

9. L-Rhamnose ketol-isomerase (rxn01761_c), EC 5.3.1.14
   L-Rhamnose <-> L-Rhamnulose  (cytosol)
   Genes: 1590_._166_._peg_._1843 or 1590_._166_._peg_._1843

10. ATP:L-rhamnulose 1-phosphotransferase (rxn02161_c), EC 2.7.1.5
   ATP + L-Rhamnulose <-> ADP + H+ + L-Rhamnulose 1-phosphate  (cytosol)
   Genes: 1590_._166_._peg_._1841

Genes: 1590_._166_._peg_._1520, 1590_._166_._peg_._1575, 1590_._166_._peg_._1935, 1590_._166_._peg_._1841, 1590_._166_._peg_._1828, 1590_._166_._peg_._244, 1590_._166_._peg_._1826, 1590_._166_._peg_._943, 1590_._166_._peg_._2221, 1590_._166_._peg_._1843, 1590_._166_._peg_._1844, 1590_._166_._peg_._1881, 1590_._166_._peg_._2554